A KEGG organism pathway
Organism: Escherichia sp. F1 (Prokaryotes > Bacteria > Enterobacteria > Escherichia)
Projected from a reference pathway through KEGG orthologs, so not all of it need apply to this organism.
Only part of this genome's gene assignments is listed here.

[Genes]
  dnaK (ACK8NJ_19800): molecular chaperone DnaK [K04043]
  groL (ACK8NJ_21125): chaperonin GroEL [K04077; EC 5.6.1.7]
  htpG (ACK8NJ_17385): molecular chaperone HtpG [K04079]
  chaC (ACK8NJ_13370): glutathione-specific gamma-glutamylcyclotransferase [K07232; EC 4.3.2.7]

The pathway described above: Integrated stress response (ISR) signaling pathway - Escherichia sp. F1
KEGG pathway esf04156
Class: Cellular Processes > Cell growth and death
